A KEGG organism pathway
Organism: Kineococcus radiotolerans (Prokaryotes > Bacteria > Actinomycetota > Kineococcus) (part 2 of 3)
Projected from a reference pathway through KEGG orthologs, so not all of it need apply to this organism.

Reaction sequence 15 (genes listed for only part of it)
Step 5: 2-Succinylbenzoate <=> 2-Succinylbenzoyl-CoA. ATP + 2-Succinylbenzoate + CoA <=> AMP + Diphosphate + 2-Succinylbenzoyl-CoA (R04030, EC 6.2.1.26). Catalysed by o-succinylbenzoate---CoA ligase: Krad_0637.
Step 6: 2-Succinylbenzoyl-CoA <=> 1,4-Dihydroxy-2-naphthoyl-CoA. 2-Succinylbenzoyl-CoA <=> 1,4-Dihydroxy-2-naphthoyl-CoA + H2O (R07263, EC 4.1.3.36). Catalysed by naphthoate synthase: Krad_0641.
Step 7: 1,4-Dihydroxy-2-naphthoyl-CoA <=> 1,4-Dihydroxy-2-naphthoate. Reaction R07262. No gene is listed for this step.
Step 8: 1,4-Dihydroxy-2-naphthoate + all-trans-Polyprenyl diphosphate <=> Demethylmenaquinol. all-trans-Polyprenyl diphosphate + 1,4-Dihydroxy-2-naphthoate <=> Demethylmenaquinol + Diphosphate + CO2 (R10757, EC 2.5.1.74). Catalysed by 1,4-dihydroxy-2-naphthoate polyprenyltransferase: Krad_0635.
Step 9: Demethylmenaquinol <=> Menaquinol. Demethylmenaquinol + S-Adenosyl-L-methionine <=> Menaquinol + S-Adenosyl-L-homocysteine (R09736, EC 2.1.1.163). Catalysed by demethylmenaquinone methyltransferase / 2-methoxy-6-polyprenyl-1,4-benzoquinol methylase: Krad_0647.

Reaction sequence 16 (genes listed for only part of it)
Step 1: D-Glucose 1-phosphate <=> ADP-glucose. ATP + D-Glucose 1-phosphate <=> Diphosphate + ADP-glucose (R00948, EC 2.7.7.27). Catalysed by glucose-1-phosphate adenylyltransferase: Krad_2901.
Step 2: ADP-glucose <=> Amylose. Reaction R02421. No gene is listed for this step.
Step 3: Amylose <=> Starch (R02110, EC 2.4.1.18). Catalysed by 1,4-alpha-glucan branching enzyme: Krad_1294.
Step 4: Starch <=> Maltodextrin. Starch + n H2O <=> (n+1) Maltodextrin (R11261, EC 3.2.1.68). Catalysed by isoamylase: Krad_1306, Krad_3073, Krad_3835.
Step 5: Maltodextrin <=> 1-alpha-D-[(1->4)-alpha-D-Glucosyl](n-1)-alpha-D-glucopyranoside (R01824, EC 5.4.99.15). Catalysed by (1->4)-alpha-D-glucan 1-alpha-D-glucosylmutase: Krad_3074.
Step 6: 1-alpha-D-[(1->4)-alpha-D-Glucosyl](n-1)-alpha-D-glucopyranoside <=> alpha,alpha-Trehalose. 1-alpha-D-[(1->4)-alpha-D-Glucosyl](n-1)-alpha-D-glucopyranoside + H2O <=> alpha,alpha-Trehalose + Maltodextrin (R11256, EC 3.2.1.141). Catalysed by maltooligosyltrehalose trehalohydrolase: Krad_3075.

Reaction sequence 17 (genes listed for only part of it)
Step 1: Chorismate <=> Anthranilate. Reaction R00985 or R00986. No gene is listed for this step.
Step 2: Anthranilate <=> N-(5-Phospho-D-ribosyl)anthranilate. N-(5-Phospho-D-ribosyl)anthranilate + Diphosphate <=> Anthranilate + 5-Phospho-alpha-D-ribose 1-diphosphate (R01073, EC 2.4.2.18). Catalysed by anthranilate phosphoribosyltransferase: Krad_3249.
Step 3: N-(5-Phospho-D-ribosyl)anthranilate <=> 1-(2-Carboxyphenylamino)-1-deoxy-D-ribulose 5-phosphate (R03509, EC 5.3.1.24). Catalysed by phosphoribosyl isomerase A: Krad_3173.
Step 4: 1-(2-Carboxyphenylamino)-1-deoxy-D-ribulose 5-phosphate <=> Indoleglycerol phosphate. 1-(2-Carboxyphenylamino)-1-deoxy-D-ribulose 5-phosphate <=> Indoleglycerol phosphate + CO2 + H2O (R03508, EC 4.1.1.48). Catalysed by indole-3-glycerol phosphate synthase: Krad_2966.
Step 5: Indoleglycerol phosphate <=> L-Tryptophan. L-Serine + Indoleglycerol phosphate <=> L-Tryptophan + D-Glyceraldehyde 3-phosphate + H2O (R02722, EC 4.2.1.20). Catalysed by tryptophan synthase alpha chain: Krad_2964; tryptophan synthase beta chain: Krad_2965.

Reaction sequence 18 (genes listed for only part of it)
Step 1: Acetyl-CoA + Oxaloacetate <=> Citrate. Citrate + CoA <=> Acetyl-CoA + H2O + Oxaloacetate (R00351, EC 2.3.3.1, 2.3.3.5). Catalysed by citrate synthase: Krad_1140; 2-methylcitrate synthase: Krad_0109.
Step 2: Citrate <=> cis-Aconitate. Citrate <=> cis-Aconitate + H2O (R01325, EC 4.2.1.3). Catalysed by aconitate hydratase A / 2-methylisocitrate dehydratase: Krad_1566.
Step 3: cis-Aconitate <=> Isocitrate. Isocitrate <=> cis-Aconitate + H2O (R01900, EC 4.2.1.3). Catalysed by aconitate hydratase A / 2-methylisocitrate dehydratase: Krad_1566.
Step 4: Isocitrate <=> Glyoxylate. Reaction R00479. No gene is listed for this step.
Step 5: Acetyl-CoA + Glyoxylate <=> (S)-Malate. (S)-Malate + CoA <=> Acetyl-CoA + H2O + Glyoxylate (R00472, EC 2.3.3.9). Catalysed by malate synthase: Krad_2227.
Step 6: (S)-Malate <=> Oxaloacetate. Reaction R00342. No gene is listed for this step.

Reaction sequence 19 (genes listed for only part of it)
Step 1: L-Valine <=> 3-Methyl-2-oxobutanoic acid. Reaction R01214 (Krad_1353), as in step 5 of reaction sequence 1.
Step 2: 3-Methyl-2-oxobutanoic acid <=> 2-Dehydropantoate. 5,10-Methylenetetrahydrofolate + 3-Methyl-2-oxobutanoic acid + H2O <=> Tetrahydrofolate + 2-Dehydropantoate (R01226, EC 2.1.2.11). Catalysed by 3-methyl-2-oxobutanoate hydroxymethyltransferase: Krad_3298.
Step 3: 2-Dehydropantoate <=> (R)-Pantoate. (R)-Pantoate + NADP+ <=> 2-Dehydropantoate + NADPH + H+ (R02472, EC 1.1.1.169). Catalysed by 2-dehydropantoate 2-reductase: Krad_4304.
Step 4: New starting compound: L-Aspartate <=> beta-Alanine. Reaction R00489. No gene is listed for this step.
Step 5: (R)-Pantoate + beta-Alanine <=> Pantothenate. ATP + (R)-Pantoate + beta-Alanine <=> AMP + Diphosphate + Pantothenate (R02473, EC 6.3.2.1). Catalysed by pantoate--beta-alanine ligase: Krad_0575.

Reaction sequence 20
Step 1: Chorismate <=> Prephenate (R01715, EC 5.4.99.5). Catalysed by chorismate mutase: Krad_3119.
Step 2: Prephenate <=> Phenylpyruvate. Prephenate <=> Phenylpyruvate + H2O + CO2 (R01373, EC 4.2.1.51). Catalysed by prephenate dehydratase: Krad_0245.
Step 3: Phenylpyruvate <=> L-Phenylalanine. L-Phenylalanine + 2-Oxoglutarate <=> Phenylpyruvate + L-Glutamate (R00694, EC 2.6.1.1, 2.6.1.9). Catalysed by aspartate aminotransferase: Krad_0673; histidinol-phosphate aminotransferase: Krad_3176, Krad_4291.

Reaction sequence 21 (genes listed for only part of it)
Step 1: Lycopene <=> gamma-Carotene (R05341, EC 5.5.1.19). Catalysed by lycopene beta-cyclase: Krad_0091.
Step 2: gamma-Carotene <=> beta-Carotene (R03824, EC 5.5.1.19). Catalysed by lycopene beta-cyclase: Krad_0091.
Step 3: beta-Carotene <=> beta-Cryptoxanthin. Reaction R07558. No gene is listed for this step.
Step 4: beta-Cryptoxanthin <=> Zeaxanthin. Reaction R07559. No gene is listed for this step.

Further reactions
  OPC8-CoA <=> trans-2-Enoyl-OPC8-CoA. OPC8-CoA + FAD <=> trans-2-Enoyl-OPC8-CoA + FADH2 (R07888, EC 1.3.3.6). Catalysed by acyl-CoA oxidase: Krad_4030.
  3-Oxo-OPC8-CoA <=> OPC6-CoA. OPC6-CoA + Acetyl-CoA <=> CoA + 3-Oxo-OPC8-CoA (R07891, EC 2.3.1.16). Catalysed by acetyl-CoA acyltransferase: Krad_3502.
  OPC6-CoA <=> trans-2-Enoyl-OPC6-CoA. OPC6-CoA + FAD <=> trans-2-Enoyl-OPC6-CoA + FADH2 (R07892, EC 1.3.3.6). Catalysed by acyl-CoA oxidase: Krad_4030.
  3-Oxo-OPC6-CoA <=> OPC4-CoA. OPC4-CoA + Acetyl-CoA <=> CoA + 3-Oxo-OPC6-CoA (R07895, EC 2.3.1.16). Catalysed by acetyl-CoA acyltransferase: Krad_3502.
  OPC4-CoA <=> trans-2-Enoyl-OPC4-CoA. OPC4-CoA + FAD <=> trans-2-Enoyl-OPC4-CoA + FADH2 (R07896, EC 1.3.3.6). Catalysed by acyl-CoA oxidase: Krad_4030.
  3-Oxo-OPC4-CoA <=> (+)-7-Isojasmonic acid CoA. (+)-7-Isojasmonic acid CoA + Acetyl-CoA <=> CoA + 3-Oxo-OPC4-CoA (R07899, EC 2.3.1.16). Catalysed by acetyl-CoA acyltransferase: Krad_3502.
  Acetyl-CoA <=> Acetoacetyl-CoA. 2 Acetyl-CoA <=> CoA + Acetoacetyl-CoA (R00238, EC 2.3.1.16, 2.3.1.9). Catalysed by acetyl-CoA C-acetyltransferase: Krad_4028; acetyl-CoA acyltransferase: Krad_3502.
  Chorismate <=> 2-Amino-2-deoxyisochorismate. 2-Amino-2-deoxyisochorismate + L-Glutamate <=> Chorismate + L-Glutamine (R08956, EC 2.6.1.86). Catalysed by 2-amino-4-deoxychorismate synthase: Krad_1199.
  2-Phosphoglycolate <=> Glycolate. 2-Phosphoglycolate + H2O <=> Glycolate + Orthophosphate (R01334, EC 3.1.3.18). Catalysed by phosphoglycolate phosphatase: Krad_3579.
  Glycolate + Oxygen <=> Glyoxylate + Hydrogen peroxide (R00475, EC 1.1.3.15). Catalysed by glycolate dehydrogenase FAD-linked subunit: Krad_0766.
  Hydrogen peroxide <=> Oxygen. 2 Hydrogen peroxide <=> Oxygen + 2 H2O (R00009, EC 1.11.1.6). Catalysed by catalase: Krad_0865.
  Glyoxylate + L-Glutamate <=> 2-Oxoglutarate + Glycine. Glycine + 2-Oxoglutarate <=> Glyoxylate + L-Glutamate (R00372, EC 2.6.1.-). Catalysed by 2-aminoadipate transaminase: Krad_3585.
  Glycine <=> L-Serine. 5,10-Methylenetetrahydrofolate + Glycine + H2O <=> Tetrahydrofolate + L-Serine (R00945, EC 2.1.2.1). Catalysed by glycine hydroxymethyltransferase: Krad_3981.
  Glycine <=> Ammonia. Glycine + Tetrahydrofolate + NAD+ <=> 5,10-Methylenetetrahydrofolate + Ammonia + CO2 + NADH + H+ (R01221, EC 1.4.1.27). Catalysed by glycine cleavage system P protein (glycine dehydrogenase): Krad_3090; dihydrolipoyl dehydrogenase: Krad_3278; glycine cleavage system T protein (aminomethyltransferase): Krad_4046; glycine cleavage system H protein: Krad_3097.
  2-Methoxy-6-all-trans-polyprenyl-1,4-benzoquinol <=> 5-Methoxy-2-methyl-3-(all-trans-polyprenyl)benzene-1,4-diol. S-Adenosyl-L-methionine + 2-Methoxy-6-all-trans-polyprenyl-1,4-benzoquinol <=> S-Adenosyl-L-homocysteine + 5-Methoxy-2-methyl-3-(all-trans-polyprenyl)benzene-1,4-diol (R09737, EC 2.1.1.201). Catalysed by demethylmenaquinone methyltransferase / 2-methoxy-6-polyprenyl-1,4-benzoquinol methylase: Krad_0647.
  3,4-Dihydroxy-L-phenylalanine <=> 4,5-seco-Dopa. 3,4-Dihydroxy-L-phenylalanine + Oxygen <=> 4,5-seco-Dopa (R08836, EC 1.13.11.-). Catalysed by 4,5-DOPA dioxygenase extradiol: Krad_2653.
  D-Fructose 6-phosphate <=> D-Mannose 6-phosphate. D-Mannose 6-phosphate <=> D-Fructose 6-phosphate (R00772, EC 5.3.1.8). Catalysed by mannose-6-phosphate isomerase: Krad_3870.
  D-Mannose 6-phosphate <=> D-Mannose 1-phosphate (R01818, EC 5.4.2.8). Catalysed by phosphomannomutase: Krad_3841, Krad_3925.
  D-Mannose 1-phosphate <=> GDP-mannose. GTP + D-Mannose 1-phosphate <=> Diphosphate + GDP-mannose (R00885, EC 2.7.7.13). Catalysed by mannose-1-phosphate guanylyltransferase: Krad_3951.
  L-Galactose <=> L-Galactono-1,4-lactone. L-Galactose + NAD+ <=> L-Galactono-1,4-lactone + NADH + H+ (R07675, EC 1.1.1.122). Catalysed by D-threo-aldose 1-dehydrogenase: Krad_4195.
  Isopenicillin N <=> Penicillin N (R04147, EC 5.1.1.17). Catalysed by isopenicillin-N epimerase: Krad_0174.
  Anthraniloyl-CoA <=> 2-Methylquinolin-4-ol. Anthraniloyl-CoA + 2 Malonyl-CoA <=> 2-Methylquinolin-4-ol + 3 CO2 + 3 CoA (R12049, EC 2.3.1.-). Catalysed by acyl carrier protein: Krad_3345.
  Indoleglycerol phosphate <=> Indole. Indoleglycerol phosphate <=> Indole + D-Glyceraldehyde 3-phosphate (R02340, EC 4.2.1.20). Catalysed by tryptophan synthase alpha chain: Krad_2964; tryptophan synthase beta chain: Krad_2965.
  L-Methionine <=> S-Adenosyl-L-methionine. Orthophosphate + Diphosphate + S-Adenosyl-L-methionine <=> ATP + L-Methionine + H2O (R00177, EC 2.5.1.6). Catalysed by S-adenosylmethionine synthetase: Krad_2989.
  dTDP-4-oxo-6-deoxy-D-glucose <=> dTDP-4-dehydro-beta-L-rhamnose (R06514, EC 5.1.3.13). Catalysed by dTDP-4-dehydrorhamnose 3,5-epimerase: Krad_0571.
  delta-Carotene <=> alpha-Carotene (R06962, EC 5.5.1.19). Catalysed by lycopene beta-cyclase: Krad_0091.
  Fe-coproporphyrin III <=> Heme. Fe-coproporphyrin III + 2 Hydrogen peroxide <=> Heme + 2 CO2 + 4 H2O (R11522, EC 1.3.98.5). Catalysed by hydrogen peroxide-dependent heme synthase: Krad_1587.
  L-Arogenate <=> L-Phenylalanine. L-Arogenate <=> L-Phenylalanine + H2O + CO2 (R00691, EC 4.2.1.51). Catalysed by prephenate dehydratase: Krad_0245.
  3-Dehydroshikimate <=> 3,4-Dihydroxybenzoate. 3-Dehydroshikimate <=> 3,4-Dihydroxybenzoate + H2O (R01627, EC 4.2.1.118). Catalysed by 3-dehydroshikimate dehydratase: Krad_1477.
  trans,trans-Farnesyl diphosphate <=> di-trans,poly-cis-Undecaprenyl diphosphate. trans,trans-Farnesyl diphosphate + 8 Isopentenyl diphosphate <=> di-trans,poly-cis-Undecaprenyl diphosphate + 8 Diphosphate (R06447, EC 2.5.1.31). Catalysed by undecaprenyl diphosphate synthase: Krad_3373.
  Acyl-carrier protein + Malonyl-CoA <=> Malonyl-[acyl-carrier protein]. Malonyl-CoA + Acyl-carrier protein <=> CoA + Malonyl-[acyl-carrier protein] (R01626, EC 2.3.1.39). Catalysed by [acyl-carrier-protein] S-malonyltransferase: Krad_3343.
  Acetyl-CoA <=> Malonyl-CoA. ATP + Acetyl-CoA + HCO3- <=> ADP + Orthophosphate + Malonyl-CoA (R00742, EC 6.4.1.2). Catalysed by acetyl-CoA/propionyl-CoA/long-chain acyl-CoA carboxylase, biotin carboxylase, biotin carboxyl carrier protein: Krad_0532, Krad_3912.
  Acetaldehyde <=> Acetate. Acetaldehyde + NAD+ + H2O <=> Acetate + NADH + H+ (R00710, EC 1.2.1.3). Catalysed by aldehyde dehydrogenase (NAD+): Krad_3928.
  Acetate <=> Acetyl-CoA. ATP + Acetate + CoA <=> AMP + Diphosphate + Acetyl-CoA (R00235, EC 6.2.1.1). Catalysed by acetyl-CoA synthetase: Krad_0415, Krad_3488.
  Propanoyl-CoA + Acetyl-CoA <=> 2-Methylacetoacetyl-CoA. Propanoyl-CoA + Acetyl-CoA <=> CoA + 2-Methylacetoacetyl-CoA (R00927, EC 2.3.1.16). Catalysed by acetyl-CoA acyltransferase: Krad_3502.
  cis-beta-D-Glucosyl-2-hydroxycinnamate <=> cis-2-Hydroxycinnamate. cis-beta-D-Glucosyl-2-hydroxycinnamate + H2O <=> cis-2-Hydroxycinnamate + D-Glucose (R04998, EC 3.2.1.21). Catalysed by beta-glucosidase: Krad_0408, Krad_2530, Krad_2741, Krad_3436; beta-glucosidase: Krad_2526, Krad_3961.
  Acetaldehyde <=> Acetate. Acetaldehyde + NADP+ + H2O <=> Acetate + NADPH + H+ (R00711, EC 1.2.1.-). Catalysed by aldehyde dehydrogenase: Krad_3272.
  Malonyl-CoA <=> Dodecanoyl-[acyl-carrier protein]. Malonyl-CoA + Acetyl-CoA <=> Dodecanoyl-[acyl-carrier protein] (R11671). Catalysed by 3-oxoacyl-[acyl-carrier protein] reductase: Krad_2506, Krad_2904, Krad_2908, Krad_4027, Krad_4254; [acyl-carrier-protein] S-malonyltransferase: Krad_3343.
  L-Aspartate <=> Oxaloacetate. L-Aspartate + 2-Oxoglutarate <=> Oxaloacetate + L-Glutamate (R00355, EC 2.6.1.1). Catalysed by aspartate aminotransferase: Krad_0673.
  Pyruvate <=> Phosphoenolpyruvate. ATP + Pyruvate + H2O <=> AMP + Phosphoenolpyruvate + Orthophosphate (R00199, EC 2.7.9.2). Catalysed by pyruvate, water dikinase: Krad_2434.
  Pyruvate <=> Phosphoenolpyruvate. ATP + Pyruvate <=> ADP + Phosphoenolpyruvate (R00200, EC 2.7.1.40). Catalysed by pyruvate kinase: Krad_2959.
  Pyruvate <=> Acetyl-CoA. Pyruvate + CoA + NAD+ <=> Acetyl-CoA + CO2 + NADH + H+ (R00209, EC 1.2.1.104). Catalysed by pyruvate dehydrogenase E1 component: Krad_3340; dihydrolipoyl dehydrogenase: Krad_3278; pyruvate dehydrogenase E2 component (dihydrolipoyllysine-residue acetyltransferase): Krad_3279.
  Oxaloacetate <=> Phosphoenolpyruvate. GTP + Oxaloacetate <=> GDP + Phosphoenolpyruvate + CO2 (R00431, EC 4.1.1.32). Catalysed by phosphoenolpyruvate carboxykinase (GTP): Krad_3537.
  Oxaloacetate <=> Phosphoenolpyruvate. ITP + Oxaloacetate <=> IDP + Phosphoenolpyruvate + CO2 (R00726, EC 4.1.1.32). Catalysed by phosphoenolpyruvate carboxykinase (GTP): Krad_3537.
  Dopamine <=> 3,4-Dihydroxyphenylacetaldehyde. Dopamine + H2O + Oxygen <=> 3,4-Dihydroxyphenylacetaldehyde + Ammonia + Hydrogen peroxide (R04300, EC 1.4.3.4). Catalysed by monoamine oxidase: Krad_0085, Krad_2472.
  (S)-4-Hydroxymandelate <=> 4-Hydroxyphenylglyoxylate. (S)-4-Hydroxymandelate + Oxygen <=> 4-Hydroxyphenylglyoxylate + Hydrogen peroxide (R06633, EC 1.1.3.46). Catalysed by 4-hydroxymandelate oxidase: Krad_2981.
  L-Tyrosine <=> 3-(4-Hydroxyphenyl)pyruvate. L-Tyrosine + 2-Oxoglutarate <=> 3-(4-Hydroxyphenyl)pyruvate + L-Glutamate (R00734, EC 2.6.1.1, 2.6.1.9). Catalysed by aspartate aminotransferase: Krad_0673; histidinol-phosphate aminotransferase: Krad_3176, Krad_4291.
  all-trans-Neurosporene <=> beta-Zeacarotene (R04801, EC 5.5.1.19). Catalysed by lycopene beta-cyclase: Krad_0091.
  Isopentenyl diphosphate + Geranyl diphosphate <=> 2-cis,6-trans-Farnesyl diphosphate. Geranyl diphosphate + Isopentenyl diphosphate <=> 2-cis,6-trans-Farnesyl diphosphate + Diphosphate (R08528, EC 2.5.1.68). Catalysed by short-chain Z-isoprenyl diphosphate synthase: Krad_1106.
  Dimethylallyl diphosphate <=> tRNA containing 6-isopentenyladenosine. Dimethylallyl diphosphate + tRNA adenine <=> Diphosphate + tRNA containing 6-isopentenyladenosine (R01122, EC 2.5.1.75). Catalysed by tRNA dimethylallyltransferase: Krad_1500.
  Dimethylallyl diphosphate <=> 1-Hydroxy-2-methyl-2-butenyl 4-diphosphate. Dimethylallyl diphosphate + 2 Oxidized ferredoxin + H2O <=> 1-Hydroxy-2-methyl-2-butenyl 4-diphosphate + 2 Reduced ferredoxin + 2 H+ (R08210, EC 1.17.7.4). Catalysed by 4-hydroxy-3-methylbut-2-en-1-yl diphosphate reductase: Krad_1123.
  Menaquinone <=> Menaquinol. Menaquinone + H+ + NADH <=> Menaquinol + NAD+ (R02964, EC 1.6.5.2). Catalysed by NAD(P)H dehydrogenase (quinone): Krad_2859; NAD(P)H dehydrogenase (quinone): Krad_1341; NAD(P)H dehydrogenase (quinone): Krad_0086, Krad_0137, Krad_0862, Krad_2655.
  Phylloquinol <=> Phylloquinone. Phylloquinone + NADH + H+ <=> Phylloquinol + NAD+ (R03816, EC 1.6.5.2). Catalysed by NAD(P)H dehydrogenase (quinone): Krad_2859; NAD(P)H dehydrogenase (quinone): Krad_1341; NAD(P)H dehydrogenase (quinone): Krad_0086, Krad_0137, Krad_0862, Krad_2655.
  L-Valine <=> 3-Methyl-2-oxobutanoic acid. L-Valine + Pyruvate <=> 3-Methyl-2-oxobutanoic acid + L-Alanine (R01215, EC 2.6.1.66). Catalysed by alanine-synthesizing transaminase: Krad_3601.
  2-Oxoglutarate <=> Succinyl-CoA. 2-Oxoglutarate + CoA + NAD+ <=> Succinyl-CoA + CO2 + NADH + H+ (R08549, EC 1.2.1.105). Catalysed by dihydrolipoyl dehydrogenase: Krad_3278; multifunctional 2-oxoglutarate metabolism enzyme: Krad_1228.
  L-Glutamate <=> 2-Oxoglutarate. 2 L-Glutamate + NADP+ <=> L-Glutamine + 2-Oxoglutarate + NADPH + H+ (R00114, EC 1.4.1.13). Catalysed by glutamate synthase (NADPH) large chain: Krad_2961; glutamate synthase (NADPH) small chain: Krad_2960.
  L-Glutamate <=> L-Glutamyl 5-phosphate. ATP + L-Glutamate <=> ADP + L-Glutamyl 5-phosphate (R00239, EC 2.7.2.11). Catalysed by glutamate 5-kinase: Krad_3454.
  L-Glutamate <=> N-Acetyl-L-glutamate. Acetyl-CoA + L-Glutamate <=> CoA + N-Acetyl-L-glutamate (R00259, EC 2.3.1.1). Catalysed by amino-acid N-acetyltransferase: Krad_0596; glutamate N-acetyltransferase / amino-acid N-acetyltransferase: Krad_3160; N-acetylglutamate synthase: Krad_1137.
  N-Acetyl-L-glutamate <=> N-Acetyl-L-glutamate 5-phosphate. ATP + N-Acetyl-L-glutamate <=> ADP + N-Acetyl-L-glutamate 5-phosphate (R02649, EC 2.7.2.8). Catalysed by acetylglutamate kinase: Krad_3159.
  Uroporphyrinogen I <=> Coproporphyrinogen I. Uroporphyrinogen I <=> Coproporphyrinogen I + 4 CO2 (R04972, EC 4.1.1.37). Catalysed by uroporphyrinogen decarboxylase: Krad_1585.
  Coproporphyrinogen III <=> Coproporphyrin III. Coproporphyrinogen III + 3 Oxygen <=> Coproporphyrin III + 3 Hydrogen peroxide (R04178, EC 1.3.3.15). Catalysed by protoporphyrinogen/coproporphyrinogen III oxidase: Krad_1586.
  Protoporphyrin <=> Magnesium protoporphyrin. ATP + Protoporphyrin + Magnesium cation + H2O <=> ADP + Orthophosphate + Magnesium protoporphyrin + 2 H+ (R03877, EC 6.6.1.1). Catalysed by magnesium chelatase subunit I: Krad_1097.
  Heme <=> Heme O. Heme + H2O + trans,trans-Farnesyl diphosphate <=> Heme O + Diphosphate (R07411, EC 2.5.1.141). Catalysed by heme o synthase: Krad_2921.
  Heme O <=> Heme A. Heme O + H2O + 2 Acceptor <=> Heme A + 2 Reduced acceptor (R07412, EC 1.17.99.9). Catalysed by heme a synthase: Krad_3264.
  3-Phospho-D-glycerate <=> 3-Phospho-D-glyceroyl phosphate. ATP + 3-Phospho-D-glycerate <=> ADP + 3-Phospho-D-glyceroyl phosphate (R01512, EC 2.7.2.3). Catalysed by phosphoglycerate kinase: Krad_2930.
  3-Phospho-D-glycerate <=> 3-Phosphonooxypyruvate. 3-Phospho-D-glycerate + NAD+ <=> 3-Phosphonooxypyruvate + NADH + H+ (R01513, EC 1.1.1.95). Catalysed by D-3-phosphoglycerate dehydrogenase / 2-oxoglutarate reductase: Krad_1513.
  L-Serine <=> Pyruvate. L-Serine <=> Pyruvate + Ammonia (R00220, EC 4.3.1.17, 4.3.1.19). Catalysed by L-serine dehydratase: Krad_4045; threonine dehydratase: Krad_0061, Krad_3353.
  L-Serine <=> O-Phospho-L-serine. O-Phospho-L-serine + H2O <=> L-Serine + Orthophosphate (R00582, EC 3.1.3.3). Catalysed by phosphoserine phosphatase: Krad_2903.
  O-Phospho-L-serine <=> 3-Phosphonooxypyruvate. O-Phospho-L-serine + 2-Oxoglutarate <=> 3-Phosphonooxypyruvate + L-Glutamate (R04173, EC 2.6.1.52). Catalysed by phosphoserine aminotransferase: Krad_3591.
  L-Serine <=> L-Cysteine. L-Serine + Hydrogen sulfide <=> L-Cysteine + H2O (R00891, EC 4.2.1.22). Catalysed by cystathionine beta-synthase: Krad_1082.
  L-Serine <=> L-Cystathionine. L-Serine + L-Homocysteine <=> L-Cystathionine + H2O (R01290, EC 4.2.1.22). Catalysed by cystathionine beta-synthase: Krad_1082.
  2-(2'-Methylthio)ethylmalic acid <=> 3-(2'-Methylthio)ethylmalic acid (R08620, EC 4.2.1.170). Catalysed by 3-isopropylmalate/(R)-2-methylmalate dehydratase large subunit: Krad_1358.
  2-Oxo-5-methylthiopentanoic acid <=> Homomethionine. 2-Oxo-5-methylthiopentanoic acid + L-Amino acid <=> Homomethionine + 2-Oxo acid (R08622, EC 2.6.1.-). Catalysed by branched-chain amino acid aminotransferase: Krad_1353.
  L-Homocysteine <=> L-Methionine. 5-Methyltetrahydropteroyltri-L-glutamate + L-Homocysteine <=> Tetrahydropteroyltri-L-glutamate + L-Methionine (R04405, EC 2.1.1.14). Catalysed by 5-methyltetrahydropteroyltriglutamate--homocysteine methyltransferase: Krad_0937, Krad_3475.
  D-Glycerate <=> 2-Phospho-D-glycerate. D-Glycerate + ATP <=> 2-Phospho-D-glycerate + ADP (R08572, EC 2.7.1.165). Catalysed by glycerate 2-kinase: Krad_3519.
  2-Phospho-D-glycerate <=> Phosphoenolpyruvate. 2-Phospho-D-glycerate <=> Phosphoenolpyruvate + H2O (R00658, EC 4.2.1.11). Catalysed by enolase 1/2/3: Krad_1073.
  2-Phospho-D-glycerate <=> 3-Phospho-D-glycerate (R01518, EC 5.4.2.11). Catalysed by 2,3-bisphosphoglycerate-dependent phosphoglycerate mutase: Krad_0891.
  Ammonia <=> L-Glutamine. L-Glutamine + H2O <=> L-Glutamate + Ammonia (R00256, EC 3.5.1.2, 6.3.5.5). Catalysed by carbamoyl-phosphate synthase large subunit: Krad_3001; carbamoyl-phosphate synthase small subunit: Krad_3002; phosphoribosylformylglycinamidine synthase subunit PurQ / glutaminase: Krad_4069.
  L-Proline <=> (S)-1-Pyrroline-5-carboxylate. L-Proline + NAD+ <=> (S)-1-Pyrroline-5-carboxylate + NADH + H+ (R01248, EC 1.5.1.2). Catalysed by pyrroline-5-carboxylate reductase: Krad_0610.
  L-Proline <=> (S)-1-Pyrroline-5-carboxylate. L-Proline + NADP+ <=> (S)-1-Pyrroline-5-carboxylate + NADPH + H+ (R01251, EC 1.5.1.2). Catalysed by pyrroline-5-carboxylate reductase: Krad_0610.
  L-Proline <=> (S)-1-Pyrroline-5-carboxylate. L-Proline + Quinone <=> (S)-1-Pyrroline-5-carboxylate + Hydroquinone (R01253, EC 1.5.5.2). Catalysed by proline dehydrogenase: Krad_4483.
  ATP + Glycerol <=> ADP + sn-Glycerol 3-phosphate (R00847, EC 2.7.1.30). Catalysed by glycerol kinase: Krad_1008, Krad_1021.
  Links sn-Glycerol 3-phosphate and Glycerol. sn-Glycerol 3-phosphate + H2O <=> Glycerol + Orthophosphate (R00841, EC 3.1.3.21). Catalysed by glycerol-1-phosphatase: Krad_3150.
  ATP + Glycerone <=> ADP + Glycerone phosphate (R01011, EC 2.7.1.29). Catalysed by triose/dihydroxyacetone kinase / FAD-AMP lyase (cyclizing): Krad_4000.
  Links D-Glyceraldehyde and D-Glycerate. D-Glyceraldehyde + NAD+ + H2O <=> D-Glycerate + NADH + H+ (R01752, EC 1.2.1.3). Catalysed by aldehyde dehydrogenase (NAD+): Krad_3928.
  Phosphatidate <=> CDP-diacylglycerol. CTP + Phosphatidate <=> Diphosphate + CDP-diacylglycerol (R01799, EC 2.7.7.41). Catalysed by phosphatidate cytidylyltransferase: Krad_1419.
  Phosphatidate <=> 1-Acyl-sn-glycerol 3-phosphate. Phosphatidate + CoA <=> 1-Acyl-sn-glycerol 3-phosphate + Acyl-CoA (R02241, EC 2.3.1.51). Catalysed by 1-acyl-sn-glycerol-3-phosphate acyltransferase: Krad_1173, Krad_3116, Krad_3235, Krad_4169.
  1,2-Diacyl-sn-glycerol <=> Phosphatidate. ATP + 1,2-Diacyl-sn-glycerol <=> ADP + Phosphatidate (R02240, EC 2.7.1.107). Catalysed by diacylglycerol kinase (ATP): Krad_0339, Krad_1884, Krad_2664.
  ADP <=> ATP. ATP + NDP <=> ADP + Nucleoside triphosphate (R00331, EC 2.7.4.6). Catalysed by nucleoside-diphosphate kinase: Krad_3490.
  L-Glutamate 5-semialdehyde <=> L-Glutamyl 5-phosphate. L-Glutamate 5-semialdehyde + Orthophosphate + NADP+ <=> L-Glutamyl 5-phosphate + NADPH + H+ (R03313, EC 1.2.1.41). Catalysed by glutamate-5-semialdehyde dehydrogenase: Krad_3452.
  N-Acetyl-L-glutamate 5-semialdehyde <=> N-Acetyl-L-glutamate 5-phosphate. N-Acetyl-L-glutamate 5-semialdehyde + Orthophosphate + NADP+ <=> N-Acetyl-L-glutamate 5-phosphate + NADPH + H+ (R03443, EC 1.2.1.38). Catalysed by N-acetyl-gamma-glutamyl-phosphate reductase: Krad_3161.

This pathway is Biosynthesis of secondary metabolites - Kineococcus radiotolerans.
KEGG pathway kra01110
